One subsystem of AGORA2 Bacteroides vulgatus ERR2221259, a genome-scale metabolic model of Bacteroides vulgatus ERR2221259, version 2.01: 8 reactions and 7 genes.

1. anthranilate synthase, EC 4.1.3.27
   chorismate + L-glutamine => anthranilate + L-glutamate + proton + Pyruvate  (cytosol)
   Genes: ERR2221259.contigs.RAST.CDS.1608 and ERR2221259.contigs.RAST.CDS.1609
   MetaNetX MNXR32743

2. anthranilate phosphoribosyltransferase, EC 2.4.2.18
   anthranilate + 5-Phospho-alpha-D-ribose 1-diphosphate => Diphosphate + N-(5-Phospho-D-ribosyl)anthranilate  (cytosol)
   Genes: ERR2221259.contigs.RAST.CDS.1607
   MetaNetX MNXR68365

3. phosphoribosylanthranilate isomerase, EC 5.3.1.24
   N-(5-Phospho-D-ribosyl)anthranilate <=> 1-(2-Carboxyphenylamino)-1-deoxy-D-ribulose 5-phosphate  (cytosol)
   Genes: ERR2221259.contigs.RAST.CDS.1605
   MetaNetX MNXR4422

4. indole-3-glycerol-phosphate synthase, EC 4.1.1.48
   1-(2-Carboxyphenylamino)-1-deoxy-D-ribulose 5-phosphate + proton => C-(3-Indolyl)-glycerol 3-phosphate + Carbon dioxide + Water  (cytosol)
   Genes: ERR2221259.contigs.RAST.CDS.1606
   MetaNetX MNXR3091

5. tryptophan synthase (indoleglycerol phosphate), EC 4.2.1.20
   C-(3-Indolyl)-glycerol 3-phosphate + L-serine => Glyceraldehyde 3-phosphate + Water + L-tryptophan  (cytosol)
   Genes: ERR2221259.contigs.RAST.CDS.1604 and ERR2221259.contigs.RAST.CDS.1610
   MetaNetX MNXR7565

6. (1S,2R)-1-C-(indol-3-yl)glycerol 3-phosphate, EC 4.2.1.20
   C-(3-Indolyl)-glycerol 3-phosphate <=> Glyceraldehyde 3-phosphate + Indole  (cytosol)
   Genes: ERR2221259.contigs.RAST.CDS.1604 and ERR2221259.contigs.RAST.CDS.1610
   MetaNetX MNXR9546

7. tryptophan synthase (indole), EC 4.2.1.122, 4.2.1.20
   Indole + L-serine => Water + L-tryptophan  (cytosol)
   Genes: ERR2221259.contigs.RAST.CDS.1610 and ERR2221259.contigs.RAST.CDS.1604

8. anthranilate synthase 2, EC 4.1.3.27
   chorismate + Ammonium => anthranilate + Water + proton + Pyruvate  (cytosol)
   Genes: ERR2221259.contigs.RAST.CDS.1608 and ERR2221259.contigs.RAST.CDS.1609
   MetaNetX MNXR81688

Subsystem: Tryptophan metabolism